A KEGG organism pathway
Organism: Calditerrivibrio nitroreducens (Prokaryotes > Bacteria > Deferribacterota > Calditerrivibrio) (part 2 of 2)
Projected from a reference pathway through KEGG orthologs, so not all of it need apply to this organism.

## Further reactions
- Indoleglycerol phosphate <=> Indole. Indoleglycerol phosphate <=> Indole + D-Glyceraldehyde 3-phosphate (R02340, EC 4.2.1.20). Catalysed by tryptophan synthase alpha chain: Calni_0983; tryptophan synthase beta chain: Calni_0982; tryptophan synthase beta chain: Calni_2017.
- L-Methionine <=> S-Adenosyl-L-methionine. Orthophosphate + Diphosphate + S-Adenosyl-L-methionine <=> ATP + L-Methionine + H2O (R00177, EC 2.5.1.6). Catalysed by S-adenosylmethionine synthetase: Calni_0876.
- ADP-glucose <=> Amylose. ADP-glucose + Amylose <=> ADP + Amylose (R02421, EC 2.4.1.21). Catalysed by starch synthase: Calni_1709.
- Amylose <=> Starch (R02110, EC 2.4.1.18). Catalysed by 1,4-alpha-glucan branching enzyme: Calni_1641.
- Chorismate <=> Prephenate (R01715, EC 5.4.99.5). Catalysed by chorismate mutase / prephenate dehydratase: chorismate mutase (Calni_0088).
- Prephenate <=> Phenylpyruvate. Prephenate <=> Phenylpyruvate + H2O + CO2 (R01373, EC 4.2.1.51). Catalysed by chorismate mutase / prephenate dehydratase: chorismate mutase.
- Phenylpyruvate <=> L-Phenylalanine. L-Phenylalanine + 2-Oxoglutarate <=> Phenylpyruvate + L-Glutamate (R00694, EC 2.6.1.9). Catalysed by histidinol-phosphate aminotransferase: Calni_0089.
- Fe-coproporphyrin III <=> Heme. Fe-coproporphyrin III + 2 S-Adenosyl-L-methionine <=> Heme + 2 CO2 + 2 5'-Deoxyadenosine + 2 L-Methionine (R12002, EC 1.3.98.6). Catalysed by AdoMet-dependent heme synthase: Calni_1044.
- L-Arogenate <=> L-Phenylalanine. L-Arogenate <=> L-Phenylalanine + H2O + CO2 (R00691, EC 4.2.1.51). Catalysed by chorismate mutase / prephenate dehydratase: chorismate mutase.
- trans,trans-Farnesyl diphosphate <=> di-trans,poly-cis-Undecaprenyl diphosphate. trans,trans-Farnesyl diphosphate + 8 Isopentenyl diphosphate <=> di-trans,poly-cis-Undecaprenyl diphosphate + 8 Diphosphate (R06447, EC 2.5.1.31). Catalysed by undecaprenyl diphosphate synthase: Calni_2001.
- trans,trans-Farnesyl diphosphate <=> all-trans-Octaprenyl diphosphate. trans,trans-Farnesyl diphosphate + 5 Isopentenyl diphosphate <=> all-trans-Octaprenyl diphosphate + 5 Diphosphate (R09248, EC 2.5.1.90). Catalysed by octaprenyl-diphosphate synthase: Calni_0561.
- Acyl-carrier protein + Malonyl-CoA <=> Malonyl-[acyl-carrier protein]. Malonyl-CoA + Acyl-carrier protein <=> CoA + Malonyl-[acyl-carrier protein] (R01626, EC 2.3.1.39). Catalysed by [acyl-carrier-protein] S-malonyltransferase: Calni_1224.
- Acetyl-CoA <=> Malonyl-CoA. ATP + Acetyl-CoA + HCO3- <=> ADP + Orthophosphate + Malonyl-CoA (R00742, EC 6.4.1.2). Catalysed by acetyl-CoA carboxylase, biotin carboxylase subunit: biotin carboxylase (Calni_0235), Calni_0565; acetyl-CoA carboxylase carboxyl transferase subunit alpha: Calni_1067; acetyl-CoA carboxylase carboxyl transferase subunit beta: Calni_0050; acetyl-CoA carboxylase biotin carboxyl carrier protein: Calni_0234.
- Acetate <=> Acetyl-CoA. ATP + Acetate + CoA <=> AMP + Diphosphate + Acetyl-CoA (R00235, EC 6.2.1.1). Catalysed by acetyl-CoA synthetase: Calni_0290, Calni_0865.
- Propanoyl-CoA + Acetyl-CoA <=> 2-Methylacetoacetyl-CoA. Propanoyl-CoA + Acetyl-CoA <=> CoA + 2-Methylacetoacetyl-CoA (R00927, EC 2.3.1.16). Catalysed by acetyl-CoA acyltransferase: Calni_0351.
- Malonyl-CoA <=> Dodecanoyl-[acyl-carrier protein]. Malonyl-CoA + Acetyl-CoA <=> Dodecanoyl-[acyl-carrier protein] (R11671). Catalysed by 3-oxoacyl-[acyl-carrier protein] reductase: Calni_0200, Calni_1225; enoyl-[acyl-carrier protein] reductase I: Calni_0997; [acyl-carrier-protein] S-malonyltransferase: Calni_1224.
- Oxaloacetate <=> Phosphoenolpyruvate. ATP + Oxaloacetate <=> ADP + Phosphoenolpyruvate + CO2 (R00341, EC 4.1.1.49). Catalysed by phosphoenolpyruvate carboxykinase (ATP): Calni_0829.
- Pyruvate <=> Phosphoenolpyruvate. ATP + Pyruvate <=> ADP + Phosphoenolpyruvate (R00200, EC 2.7.1.40). Catalysed by pyruvate kinase: Calni_1845.
- Pyruvate <=> Acetyl-CoA. Pyruvate + CoA + NAD+ <=> Acetyl-CoA + CO2 + NADH + H+ (R00209, EC 1.2.1.104). Catalysed by dihydrolipoyl dehydrogenase: Calni_0875.
- Pyruvate <=> Acetyl-CoA. 2 Reduced ferredoxin + Acetyl-CoA + CO2 + 2 H+ <=> 2 Oxidized ferredoxin + Pyruvate + CoA (R01196, EC 1.2.7.1, 1.2.7.11). Catalysed by 2-oxoglutarate/2-oxoacid ferredoxin oxidoreductase subunit alpha: Calni_0283, Calni_0465, Calni_1986; 2-oxoglutarate/2-oxoacid ferredoxin oxidoreductase subunit beta: Calni_0284, Calni_0466, Calni_1987; pyruvate-ferredoxin/flavodoxin oxidoreductase: Calni_0900.
- 4-Coumarate <=> 4-Hydroxystyrene. 4-Coumarate <=> 4-Hydroxystyrene + CO2 (R02952, EC 4.1.1.102). Catalysed by flavin prenyltransferase: Calni_1759.
- L-Tyrosine <=> 3-(4-Hydroxyphenyl)pyruvate. L-Tyrosine + 2-Oxoglutarate <=> 3-(4-Hydroxyphenyl)pyruvate + L-Glutamate (R00734, EC 2.6.1.9). Catalysed by histidinol-phosphate aminotransferase: Calni_0089.
- Dimethylallyl diphosphate <=> tRNA containing 6-isopentenyladenosine. Dimethylallyl diphosphate + tRNA adenine <=> Diphosphate + tRNA containing 6-isopentenyladenosine (R01122, EC 2.5.1.75). Catalysed by tRNA dimethylallyltransferase: Calni_1069.
- Dimethylallyl diphosphate <=> 1-Hydroxy-2-methyl-2-butenyl 4-diphosphate. Dimethylallyl diphosphate + 2 Oxidized ferredoxin + H2O <=> 1-Hydroxy-2-methyl-2-butenyl 4-diphosphate + 2 Reduced ferredoxin + 2 H+ (R08210, EC 1.17.7.4). Catalysed by 4-hydroxy-3-methylbut-2-en-1-yl diphosphate reductase: Calni_0094.
- Chorismate <=> 3-[(1-Carboxyvinyl)oxy]benzoate. Chorismate <=> 3-[(1-Carboxyvinyl)oxy]benzoate + H2O (R10666, EC 4.2.1.151). Catalysed by chorismate dehydratase: Calni_1185.
- 3-[(1-Carboxyvinyl)oxy]benzoate <=> 6-Amino-6-deoxyfutalosine. S-Adenosyl-L-methionine + 3-[(1-Carboxyvinyl)oxy]benzoate + H2O <=> 6-Amino-6-deoxyfutalosine + L-Methionine + HCO3- (R10667, EC 2.5.1.120). Catalysed by aminodeoxyfutalosine synthase: Calni_1638.
- Dehypoxanthine futalosine <=> Cyclic dehypoxanthine futalosine. Dehypoxanthine futalosine + S-Adenosyl-L-methionine <=> Cyclic dehypoxanthine futalosine + 5'-Deoxyadenosine + L-Methionine (R08588, EC 1.21.98.1). Catalysed by cyclic dehypoxanthinyl futalosine synthase: Calni_2061.
- Cyclic dehypoxanthine futalosine <=> 1,4-Dihydroxy-6-naphthoate. Cyclic dehypoxanthine futalosine <=> 1,4-Dihydroxy-6-naphthoate + Glycerone (R08589, EC 4.1.99.29). Catalysed by 5,8-dihydroxy-2-naphthoate synthase: Calni_0911.
- Futalosine <=> Dehypoxanthine futalosine. Futalosine + H2O <=> Dehypoxanthine futalosine + Hypoxanthine (R08587, EC 3.2.2.26). Catalysed by futalosine hydrolase: Calni_1363.
- L-Valine <=> 3-Methyl-2-oxobutanoic acid. L-Valine + Pyruvate <=> 3-Methyl-2-oxobutanoic acid + L-Alanine (R01215, EC 2.6.1.66). Catalysed by alanine-synthesizing transaminase: Calni_2049.
- 2-Oxoglutarate <=> Succinyl-CoA. 2 Reduced ferredoxin + Succinyl-CoA + CO2 + 2 H+ <=> 2 Oxidized ferredoxin + 2-Oxoglutarate + CoA (R01197, EC 1.2.7.11, 1.2.7.3). Catalysed by 2-oxoglutarate/2-oxoacid ferredoxin oxidoreductase subunit alpha: Calni_0283, Calni_0465, Calni_1986; 2-oxoglutarate/2-oxoacid ferredoxin oxidoreductase subunit beta: Calni_0284, Calni_0466, Calni_1987; 2-oxoglutarate ferredoxin oxidoreductase subunit delta: Calni_0282, Calni_0464; 2-oxoglutarate ferredoxin oxidoreductase subunit gamma: Calni_0285, Calni_0467.
- 2-Oxoglutarate <=> Succinyl-CoA. 2-Oxoglutarate + CoA + NAD+ <=> Succinyl-CoA + CO2 + NADH + H+ (R08549, EC 1.2.1.105). Catalysed by dihydrolipoyl dehydrogenase: Calni_0875.
- L-Glutamate <=> L-Glutamyl 5-phosphate. ATP + L-Glutamate <=> ADP + L-Glutamyl 5-phosphate (R00239, EC 2.7.2.11). Catalysed by glutamate 5-kinase: Calni_1260.
- L-Glutamate <=> N-Acetyl-L-glutamate. Acetyl-CoA + L-Glutamate <=> CoA + N-Acetyl-L-glutamate (R00259, EC 2.3.1.1). Catalysed by amino-acid N-acetyltransferase: Calni_0905; glutamate N-acetyltransferase / amino-acid N-acetyltransferase: Calni_1579.
- N-Acetyl-L-glutamate <=> N-Acetyl-L-glutamate 5-phosphate. ATP + N-Acetyl-L-glutamate <=> ADP + N-Acetyl-L-glutamate 5-phosphate (R02649, EC 2.7.2.8). Catalysed by acetylglutamate kinase: Calni_0262.
- Uroporphyrinogen I <=> Coproporphyrinogen I. Uroporphyrinogen I <=> Coproporphyrinogen I + 4 CO2 (R04972, EC 4.1.1.37). Catalysed by uroporphyrinogen decarboxylase: Calni_1756.
- Coproporphyrinogen III <=> Coproporphyrin III. Coproporphyrinogen III + 3 Oxygen <=> Coproporphyrin III + 3 Hydrogen peroxide (R04178, EC 1.3.3.15). Catalysed by protoporphyrinogen/coproporphyrinogen III oxidase: Calni_0746.
- 3-Phospho-D-glycerate <=> 3-Phospho-D-glyceroyl phosphate. ATP + 3-Phospho-D-glycerate <=> ADP + 3-Phospho-D-glyceroyl phosphate (R01512, EC 2.7.2.3). Catalysed by phosphoglycerate kinase: Calni_1593.
- 3-Phospho-D-glycerate <=> 3-Phosphonooxypyruvate. 3-Phospho-D-glycerate + NAD+ <=> 3-Phosphonooxypyruvate + NADH + H+ (R01513, EC 1.1.1.95). Catalysed by D-3-phosphoglycerate dehydrogenase / 2-oxoglutarate reductase: Calni_1129.
- L-Serine <=> Pyruvate. L-Serine <=> Pyruvate + Ammonia (R00220, EC 4.3.1.19). Catalysed by threonine dehydratase: Calni_0001.
- L-Homocysteine <=> L-Methionine. 5-Methyltetrahydrofolate + L-Homocysteine <=> Tetrahydrofolate + L-Methionine (R00946, EC 2.1.1.13). Catalysed by 5-methyltetrahydrofolate--homocysteine methyltransferase: Calni_0247.
- 2-(2'-Methylthio)ethylmalic acid <=> 3-(2'-Methylthio)ethylmalic acid (R08620, EC 4.2.1.170). Catalysed by 3-isopropylmalate/(R)-2-methylmalate dehydratase large subunit: Calni_2034.
- 2-Oxo-5-methylthiopentanoic acid <=> Homomethionine. 2-Oxo-5-methylthiopentanoic acid + L-Amino acid <=> Homomethionine + 2-Oxo acid (R08622, EC 2.6.1.-). Catalysed by branched-chain amino acid aminotransferase: Calni_0961.
- D-Glycerate <=> 2-Phospho-D-glycerate. D-Glycerate + ATP <=> 2-Phospho-D-glycerate + ADP (R08572, EC 2.7.1.165). Catalysed by glycerate 2-kinase: Calni_0420.
- 2-Phospho-D-glycerate <=> Phosphoenolpyruvate. 2-Phospho-D-glycerate <=> Phosphoenolpyruvate + H2O (R00658, EC 4.2.1.11). Catalysed by enolase 1/2/3: Calni_1122.
- 2-Phospho-D-glycerate <=> 3-Phospho-D-glycerate (R01518, EC 5.4.2.12). Catalysed by 2,3-bisphosphoglycerate-independent phosphoglycerate mutase: Calni_2053; 2,3-bisphosphoglycerate-independent phosphoglycerate mutase: Calni_0868.
- Ammonia <=> L-Glutamine. L-Glutamine + H2O <=> L-Glutamate + Ammonia (R00256, EC 3.5.1.2, 6.3.5.5). Catalysed by carbamoyl-phosphate synthase large subunit: Calni_1006; carbamoyl-phosphate synthase small subunit: Calni_0047; phosphoribosylformylglycinamidine synthase subunit PurQ / glutaminase: Calni_1057.
- L-Proline <=> (S)-1-Pyrroline-5-carboxylate. L-Proline + NAD+ <=> (S)-1-Pyrroline-5-carboxylate + NADH + H+ (R01248, EC 1.5.1.2). Catalysed by pyrroline-5-carboxylate reductase: Calni_1188.
- L-Proline <=> (S)-1-Pyrroline-5-carboxylate. L-Proline + NADP+ <=> (S)-1-Pyrroline-5-carboxylate + NADPH + H+ (R01251, EC 1.5.1.2). Catalysed by pyrroline-5-carboxylate reductase: Calni_1188.
- L-Proline <=> (S)-1-Pyrroline-5-carboxylate. L-Proline + Quinone <=> (S)-1-Pyrroline-5-carboxylate + Hydroquinone (R01253, EC 1.5.5.2). Catalysed by proline dehydrogenase: Calni_0884.
- CDP-diacylglycerol <=> Phosphatidylserine. CDP-diacylglycerol + L-Serine <=> CMP + Phosphatidylserine (R01800, EC 2.7.8.8). Catalysed by CDP-diacylglycerol---serine O-phosphatidyltransferase: Calni_0491.
- Phosphatidylserine <=> Phosphatidylethanolamine. Phosphatidylserine <=> Phosphatidylethanolamine + CO2 (R02055, EC 4.1.1.65). Catalysed by phosphatidylserine decarboxylase: Calni_0492, Calni_1620.
- Phosphatidate <=> CDP-diacylglycerol. CTP + Phosphatidate <=> Diphosphate + CDP-diacylglycerol (R01799, EC 2.7.7.41). Catalysed by phosphatidate cytidylyltransferase: Calni_2000.
- Phosphatidate <=> 1-Acyl-sn-glycerol 3-phosphate. Phosphatidate + CoA <=> 1-Acyl-sn-glycerol 3-phosphate + Acyl-CoA (R02241, EC 2.3.1.51). Catalysed by 1-acyl-sn-glycerol-3-phosphate acyltransferase: Calni_1101.
- 1,2-Diacyl-sn-glycerol <=> Phosphatidate. ATP + 1,2-Diacyl-sn-glycerol <=> ADP + Phosphatidate (R02240, EC 2.7.1.107). Catalysed by diacylglycerol kinase (ATP): Calni_0964.
- ADP <=> ATP. ATP + NDP <=> ADP + Nucleoside triphosphate (R00331, EC 2.7.4.6). Catalysed by nucleoside-diphosphate kinase: Calni_1237.
- L-Glutamate 5-semialdehyde <=> L-Glutamyl 5-phosphate. L-Glutamate 5-semialdehyde + Orthophosphate + NADP+ <=> L-Glutamyl 5-phosphate + NADPH + H+ (R03313, EC 1.2.1.41). Catalysed by glutamate-5-semialdehyde dehydrogenase: Calni_1259.
- N-Acetyl-L-glutamate 5-semialdehyde <=> N-Acetyl-L-glutamate 5-phosphate. N-Acetyl-L-glutamate 5-semialdehyde + Orthophosphate + NADP+ <=> N-Acetyl-L-glutamate 5-phosphate + NADPH + H+ (R03443, EC 1.2.1.38). Catalysed by N-acetyl-gamma-glutamyl-phosphate reductase: Calni_1578.
- sn-Glycerol 3-phosphate <=> Glycerone phosphate. sn-Glycerol 3-phosphate + NAD+ <=> Glycerone phosphate + NADH + H+ (R00842, EC 1.1.1.94). Catalysed by glycerol-3-phosphate dehydrogenase (NAD(P)+): Calni_0959.
- sn-Glycerol 3-phosphate <=> Glycerone phosphate. sn-Glycerol 3-phosphate + NADP+ <=> Glycerone phosphate + NADPH + H+ (R00844, EC 1.1.1.94). Catalysed by glycerol-3-phosphate dehydrogenase (NAD(P)+): Calni_0959.
- sn-Glycerol 3-phosphate <=> 1-Acyl-sn-glycerol 3-phosphate. Acyl phosphate + sn-Glycerol 3-phosphate <=> 1-Acyl-sn-glycerol 3-phosphate + Orthophosphate (R12241, EC 2.3.1.275). Catalysed by acyl phosphate:glycerol-3-phosphate acyltransferase: Calni_1661.
- D-Ribulose 5-phosphate <=> D-Xylulose 5-phosphate (R01529, EC 5.1.3.1). Catalysed by ribulose-phosphate 3-epimerase: Calni_1278.
- 2-Polyprenyl-6-methoxy-1,4-benzoquinone <=> 2-Polyprenyl-3-methyl-6-methoxy-1,4-benzoquinone. 2-Polyprenyl-6-methoxy-1,4-benzoquinone + S-Adenosyl-L-methionine <=> 2-Polyprenyl-3-methyl-6-methoxy-1,4-benzoquinone + S-Adenosyl-L-homocysteine (R08774). Catalysed by demethylmenaquinone methyltransferase / 2-methoxy-6-polyprenyl-1,4-benzoquinol methylase: Calni_1772.
- D-Fructose 6-phosphate <=> D-Fructose 1,6-bisphosphate. ATP + D-Fructose 6-phosphate <=> ADP + D-Fructose 1,6-bisphosphate (R00756, EC 2.7.1.11). Catalysed by 6-phosphofructokinase 1: Calni_1216.
- D-Fructose 1,6-bisphosphate <=> Glycerone phosphate + D-Glyceraldehyde 3-phosphate (R01068, EC 4.1.2.13). Catalysed by fructose-bisphosphate aldolase, class II: Calni_1933.
- D-Glyceraldehyde 3-phosphate <=> Glycerone phosphate (R01015, EC 5.3.1.1). Catalysed by triosephosphate isomerase (TIM): Calni_1303.
- D-Glyceraldehyde 3-phosphate <=> 3-Phospho-D-glyceroyl phosphate. D-Glyceraldehyde 3-phosphate + Orthophosphate + NAD+ <=> 3-Phospho-D-glyceroyl phosphate + NADH + H+ (R01061, EC 1.2.1.12). Catalysed by glyceraldehyde 3-phosphate dehydrogenase (phosphorylating): Calni_1594.
- D-Glyceraldehyde 3-phosphate + D-Fructose 6-phosphate <=> D-Erythrose 4-phosphate + D-Xylulose 5-phosphate. D-Fructose 6-phosphate + D-Glyceraldehyde 3-phosphate <=> D-Erythrose 4-phosphate + D-Xylulose 5-phosphate (R01067, EC 2.2.1.1). Catalysed by transketolase: Calni_0419.
- D-Glyceraldehyde 3-phosphate + Sedoheptulose 7-phosphate <=> D-Xylulose 5-phosphate + D-Ribose 5-phosphate. Sedoheptulose 7-phosphate + D-Glyceraldehyde 3-phosphate <=> D-Ribose 5-phosphate + D-Xylulose 5-phosphate (R01641, EC 2.2.1.1). Catalysed by transketolase: Calni_0419.
- D-Ribose 5-phosphate <=> 5-Phospho-alpha-D-ribose 1-diphosphate. ATP + D-Ribose 5-phosphate <=> AMP + 5-Phospho-alpha-D-ribose 1-diphosphate (R01049, EC 2.7.6.1). Catalysed by ribose-phosphate pyrophosphokinase: Calni_0239.
- D-Ribose 5-phosphate <=> D-Ribulose 5-phosphate (R01056, EC 5.3.1.6). Catalysed by ribose 5-phosphate isomerase B: Calni_0593.
- D-Glyceraldehyde 3-phosphate + Sedoheptulose 7-phosphate <=> D-Erythrose 4-phosphate + D-Fructose 6-phosphate. Sedoheptulose 7-phosphate + D-Glyceraldehyde 3-phosphate <=> D-Erythrose 4-phosphate + D-Fructose 6-phosphate (R08575, EC 2.2.1.2). Catalysed by transaldolase: Calni_1031.
- D-Fructose 6-phosphate <=> D-Fructose 1,6-bisphosphate. D-Fructose 1,6-bisphosphate + H2O <=> D-Fructose 6-phosphate + Orthophosphate (R00762, EC 3.1.3.11). Catalysed by fructose-1,6-bisphosphatase I: Calni_1385.
- 2-Oxoadipate <=> Glutaryl-CoA. 2-Oxoadipate + CoA + NAD+ <=> Glutaryl-CoA + CO2 + NADH + H+ (R01933, EC 1.2.1.-). Catalysed by dihydrolipoyl dehydrogenase: Calni_0875.
- Indole <=> L-Tryptophan. L-Serine + Indole <=> L-Tryptophan + H2O (R00674, EC 4.2.1.20). Catalysed by tryptophan synthase alpha chain: Calni_0983; tryptophan synthase beta chain: Calni_0982; tryptophan synthase beta chain: Calni_2017.
- L-Arginine <=> Agmatine. L-Arginine <=> Agmatine + CO2 (R00566, EC 4.1.1.19). Catalysed by arginine decarboxylase: Calni_1088.
- Agmatine <=> N-Carbamoylputrescine. Agmatine + H2O <=> N-Carbamoylputrescine + Ammonia (R01416, EC 3.5.3.12). Catalysed by agmatine deiminase: Calni_1452.
- Agmatine <=> N1-[(S)-3-amino-3-carboxypropyl]agmatine. N1-[(S)-3-amino-3-carboxypropyl]agmatine + NADP+ + H2O <=> Agmatine + L-Aspartate 4-semialdehyde + NADPH + H+ (R13291, EC 1.5.1.55). Catalysed by carboxyaminopropylagmatine dehydrogenase: Calni_0886.
- N1-[(S)-3-amino-3-carboxypropyl]agmatine <=> N1-(3-Aminopropyl)agmatine. N1-[(S)-3-amino-3-carboxypropyl]agmatine <=> N1-(3-Aminopropyl)agmatine + CO2 (R13284, EC 4.1.1.127). Catalysed by carboxyaminopropylagmatine decarboxylase: Calni_0887.
- Propanoyl-CoA <=> (S)-Methylmalonyl-CoA. ATP + Propanoyl-CoA + HCO3- <=> ADP + Orthophosphate + (S)-Methylmalonyl-CoA (R01859, EC 6.4.1.3). Catalysed by propionyl-CoA carboxylase beta subunit: Calni_0564.
- Prephenate <=> 3-(4-Hydroxyphenyl)pyruvate. Prephenate + NAD+ <=> 3-(4-Hydroxyphenyl)pyruvate + CO2 + NADH + H+ (R01728, EC 1.3.1.12). Catalysed by prephenate dehydrogenase: Calni_0091.
- Isocitrate <=> Oxalosuccinate. Isocitrate + NADP+ <=> Oxalosuccinate + NADPH + H+ (R01899, EC 1.1.1.42). Catalysed by isocitrate dehydrogenase: Calni_0462.
- Oxalosuccinate <=> 2-Oxoglutarate. Oxalosuccinate <=> 2-Oxoglutarate + CO2 (R00268, EC 1.1.1.42). Catalysed by isocitrate dehydrogenase: Calni_0462.
- (S)-Malate <=> Fumarate. (S)-Malate <=> Fumarate + H2O (R01082, EC 4.2.1.2). Catalysed by fumarate hydratase, class I: Calni_0987; fumarate hydratase, class II: Calni_0380.
- D-Glucose 1-phosphate <=> alpha-D-Glucose 6-phosphate (R00959, EC 5.4.2.2). Catalysed by phosphoglucomutase: Calni_1989; phosphomannomutase / phosphoglucomutase: Calni_1381.
- alpha-D-Glucose 6-phosphate <=> beta-D-Glucose 6-phosphate (R02739, EC 5.3.1.9). Catalysed by glucose-6-phosphate isomerase: Calni_1448.
- alpha-D-Glucose 6-phosphate <=> beta-D-Fructose 6-phosphate (R02740, EC 5.3.1.9). Catalysed by glucose-6-phosphate isomerase: Calni_1448.
- alpha-D-Glucose 6-phosphate <=> D-Fructose 6-phosphate (R13199, EC 5.3.1.9). Catalysed by glucose-6-phosphate isomerase: Calni_1448.
- D-Glucose 1-phosphate <=> D-Glucose 6-phosphate (R08639, EC 5.4.2.2). Catalysed by phosphoglucomutase: Calni_1989; phosphomannomutase / phosphoglucomutase: Calni_1381.
- D-Glucose 6-phosphate <=> D-Glucose. ATP + D-Glucose <=> ADP + D-Glucose 6-phosphate (R00299, EC 2.7.1.2). Catalysed by glucokinase: Calni_1083.
- D-Glucose 6-phosphate <=> D-Fructose 6-phosphate (R00771, EC 5.3.1.9). Catalysed by glucose-6-phosphate isomerase: Calni_1448.
- 1D-myo-Inositol 3-phosphate <=> myo-Inositol. 1D-myo-Inositol 3-phosphate + H2O <=> myo-Inositol + Orthophosphate (R01187, EC 3.1.3.25). Catalysed by myo-inositol-1(or 4)-monophosphatase: Calni_1270.
- Starch <=> D-Glucose 1-phosphate. Starch + Orthophosphate <=> Amylose + D-Glucose 1-phosphate (R02111, EC 2.4.1.1). Catalysed by glycogen phosphorylase: Calni_0992; 4-alpha-glucanotransferase: Calni_1644.
- L-Homoserine <=> O-Succinyl-L-homoserine. Succinyl-CoA + L-Homoserine <=> CoA + O-Succinyl-L-homoserine (R01777, EC 2.3.1.46). Catalysed by homoserine O-acetyltransferase/O-succinyltransferase: Calni_1398.
- Succinate <=> Succinyl-CoA. ATP + Succinate + CoA <=> ADP + Orthophosphate + Succinyl-CoA (R00405, EC 6.2.1.5). Catalysed by succinyl-CoA synthetase alpha subunit: Calni_0354; succinyl-CoA synthetase beta subunit: Calni_0353.
- Succinate <=> Fumarate. Quinone + Succinate <=> Hydroquinone + Fumarate (R02164, EC 1.3.5.1). Catalysed by succinate dehydrogenase membrane anchor subunit: Calni_1265.
- L-Threonine <=> 2-Oxobutanoate. L-Threonine <=> 2-Oxobutanoate + Ammonia (R00996, EC 4.3.1.19). Catalysed by threonine dehydratase: Calni_0001.
- Fe-coproporphyrin III <=> Coproporphyrin III. Fe-coproporphyrin III + 2 H+ <=> Coproporphyrin III + Fe2+ (R11329, EC 4.99.1.9). Catalysed by protoporphyrin/coproporphyrin ferrochelatase: Calni_1757.
- Aminofructose 6-phosphate <=> Iminoerythrose 4-phosphate. Aminofructose 6-phosphate + D-Ribose 5-phosphate <=> Iminoerythrose 4-phosphate + Sedoheptulose 7-phosphate (R06590, EC 2.2.1.1). Catalysed by transketolase: Calni_0419.
- AMP <=> ADP. ATP + AMP <=> 2 ADP (R00127, EC 2.7.4.3). Catalysed by adenylate kinase: Calni_1487.
- IMP <=> 1-(5'-Phosphoribosyl)-5-formamido-4-imidazolecarboxamide. IMP + H2O <=> 1-(5'-Phosphoribosyl)-5-formamido-4-imidazolecarboxamide (R01127, EC 3.5.4.10). Catalysed by phosphoribosylaminoimidazolecarboxamide formyltransferase / IMP cyclohydrolase: IMP cyclohydrolase (Calni_1080).
- IMP <=> Xanthosine 5'-phosphate. IMP + NAD+ + H2O <=> Xanthosine 5'-phosphate + NADH + H+ (R01130, EC 1.1.1.205). Catalysed by IMP dehydrogenase: Calni_0135.
- Xanthosine 5'-phosphate <=> Xanthine. Xanthosine 5'-phosphate + Diphosphate <=> Xanthine + 5-Phospho-alpha-D-ribose 1-diphosphate (R02142, EC 2.4.2.22, 2.4.2.8). Catalysed by hypoxanthine phosphoribosyltransferase: Calni_1446; xanthine phosphoribosyltransferase: Calni_1287.
- Xanthosine 5'-phosphate <=> Xanthosine. Xanthosine 5'-phosphate + H2O <=> Xanthosine + Orthophosphate (R02719, EC 3.1.3.5). Catalysed by 5'/3'-nucleotidase: 5'-nucleotidase (Calni_0633).
- 5-Phosphoribosylamine <=> 5-Phospho-alpha-D-ribose 1-diphosphate. 5-Phosphoribosylamine + Diphosphate + L-Glutamate <=> L-Glutamine + 5-Phospho-alpha-D-ribose 1-diphosphate + H2O (R01072, EC 2.4.2.14). Catalysed by amidophosphoribosyltransferase: Calni_1055.
- L-Leucine <=> 4-Methyl-2-oxopentanoate. L-Leucine + 2-Oxoglutarate <=> 4-Methyl-2-oxopentanoate + L-Glutamate (R01090, EC 2.6.1.42). Catalysed by branched-chain amino acid aminotransferase: Calni_0961.
- Butanoyl-CoA <=> Crotonoyl-CoA. Butanoyl-CoA + FAD <=> FADH2 + Crotonoyl-CoA (R01175, EC 1.3.8.1). Catalysed by butyryl-CoA dehydrogenase: Calni_0343.
- beta-D-Glucose <=> beta-D-Glucose 6-phosphate. ATP + beta-D-Glucose <=> ADP + beta-D-Glucose 6-phosphate (R01600, EC 2.7.1.2). Catalysed by glucokinase: Calni_1083.
- Apo-[acyl-carrier protein] <=> Acyl-carrier protein. CoA + Apo-[acyl-carrier protein] <=> Adenosine 3',5'-bisphosphate + Acyl-carrier protein (R01625, EC 2.7.8.7). Catalysed by holo-[acyl-carrier protein] synthase: Calni_1439.
- alpha-D-Glucose <=> alpha-D-Glucose 6-phosphate. ATP + alpha-D-Glucose <=> ADP + alpha-D-Glucose 6-phosphate (R01786, EC 2.7.1.2). Catalysed by glucokinase: Calni_1083.
- N-Acetylornithine <=> N-Acetyl-L-glutamate 5-semialdehyde. N-Acetylornithine + 2-Oxoglutarate <=> N-Acetyl-L-glutamate 5-semialdehyde + L-Glutamate (R02283, EC 2.6.1.11). Catalysed by acetylornithine/N-succinyldiaminopimelate aminotransferase: Calni_0741.
- (S)-3-Hydroxybutanoyl-CoA <=> Crotonoyl-CoA. (S)-3-Hydroxybutanoyl-CoA <=> Crotonoyl-CoA + H2O (R03026, EC 4.2.1.150). Catalysed by short-chain-enoyl-CoA hydratase: Calni_0342, Calni_1274.
- (S)-2-Methylbutanoyl-CoA <=> 2-Methylbut-2-enoyl-CoA. (S)-2-Methylbutanoyl-CoA + Acceptor <=> 2-Methylbut-2-enoyl-CoA + Reduced acceptor (R03172, EC 1.3.8.1). Catalysed by butyryl-CoA dehydrogenase: Calni_0343.
- 5-Phosphoribosylamine <=> 5'-Phosphoribosylglycinamide. ATP + 5-Phosphoribosylamine + Glycine <=> ADP + Orthophosphate + 5'-Phosphoribosylglycinamide (R04144, EC 6.3.4.13). Catalysed by phosphoribosylamine---glycine ligase: Calni_1079.
- 5'-Phosphoribosylglycinamide <=> 5'-Phosphoribosyl-N-formylglycinamide. 10-Formyltetrahydrofolate + 5'-Phosphoribosylglycinamide <=> Tetrahydrofolate + 5'-Phosphoribosyl-N-formylglycinamide (R04325, EC 2.1.2.2). Catalysed by phosphoribosylglycinamide formyltransferase 1: Calni_0660.
- 5'-Phosphoribosyl-N-formylglycinamide <=> 2-(Formamido)-N1-(5'-phosphoribosyl)acetamidine. ATP + 5'-Phosphoribosyl-N-formylglycinamide + L-Glutamine + H2O <=> ADP + Orthophosphate + 2-(Formamido)-N1-(5'-phosphoribosyl)acetamidine + L-Glutamate (R04463, EC 6.3.5.3). Catalysed by phosphoribosylformylglycinamidine synthase subunit PurS: Calni_1058; phosphoribosylformylglycinamidine synthase subunit PurQ / glutaminase: Calni_1057; phosphoribosylformylglycinamidine synthase subunit PurL: Calni_1056.
- 2-(Formamido)-N1-(5'-phosphoribosyl)acetamidine <=> Aminoimidazole ribotide. ATP + 2-(Formamido)-N1-(5'-phosphoribosyl)acetamidine <=> ADP + Orthophosphate + Aminoimidazole ribotide (R04208, EC 6.3.3.1). Catalysed by phosphoribosylformylglycinamidine cyclo-ligase: Calni_0659.
- 5-Carboxyamino-1-(5-phospho-D-ribosyl)imidazole <=> 1-(5-Phospho-D-ribosyl)-5-amino-4-imidazolecarboxylate (R07405, EC 5.4.99.18). Catalysed by 5-(carboxyamino)imidazole ribonucleotide mutase: Calni_1791.
- 1-(5-Phospho-D-ribosyl)-5-amino-4-imidazolecarboxylate <=> 1-(5'-Phosphoribosyl)-5-amino-4-(N-succinocarboxamide)-imidazole. ATP + 1-(5-Phospho-D-ribosyl)-5-amino-4-imidazolecarboxylate + L-Aspartate <=> ADP + Orthophosphate + 1-(5'-Phosphoribosyl)-5-amino-4-(N-succinocarboxamide)-imidazole (R04591, EC 6.3.2.6). Catalysed by phosphoribosylaminoimidazole-succinocarboxamide synthase: Calni_0601.
- 1-(5'-Phosphoribosyl)-5-amino-4-(N-succinocarboxamide)-imidazole <=> 1-(5'-Phosphoribosyl)-5-amino-4-imidazolecarboxamide. 1-(5'-Phosphoribosyl)-5-amino-4-(N-succinocarboxamide)-imidazole <=> Fumarate + 1-(5'-Phosphoribosyl)-5-amino-4-imidazolecarboxamide (R04559, EC 4.3.2.2). Catalysed by adenylosuccinate lyase: Calni_0061.
- 1-(5'-Phosphoribosyl)-5-amino-4-imidazolecarboxamide <=> 1-(5'-Phosphoribosyl)-5-formamido-4-imidazolecarboxamide. 10-Formyltetrahydrofolate + 1-(5'-Phosphoribosyl)-5-amino-4-imidazolecarboxamide <=> Tetrahydrofolate + 1-(5'-Phosphoribosyl)-5-formamido-4-imidazolecarboxamide (R04560, EC 2.1.2.3). Catalysed by phosphoribosylaminoimidazolecarboxamide formyltransferase / IMP cyclohydrolase: IMP cyclohydrolase.
- 2-Octaprenyl-6-methoxy-1,4-benzoquinone <=> 2-Octaprenyl-3-methyl-6-methoxy-1,4-benzoquinone. 2-Octaprenyl-6-methoxy-1,4-benzoquinone + S-Adenosyl-L-methionine <=> 2-Octaprenyl-3-methyl-6-methoxy-1,4-benzoquinone + S-Adenosyl-L-homocysteine (R04990). Catalysed by demethylmenaquinone methyltransferase / 2-methoxy-6-polyprenyl-1,4-benzoquinol methylase: Calni_1772.
- UDP-glucose <=> D-Glucose 1-phosphate. UTP + D-Glucose 1-phosphate <=> Diphosphate + UDP-glucose (R00289, EC 2.7.7.9). Catalysed by UTP--glucose-1-phosphate uridylyltransferase: Calni_1635.
- Enzyme N6-(dihydrolipoyl)lysine + NAD+ <=> Enzyme N6-(lipoyl)lysine + NADH + H+ (R07618, EC 1.8.1.4). Catalysed by dihydrolipoyl dehydrogenase: Calni_0875.

## Other genes on the map
- Calni_2058: pyruvate phosphate dikinase [K01006; EC 2.7.9.1]
- Calni_1222: phosphate:acyl-(acyl carrier protein) acyltransferase [K03621; EC 2.3.1.274]
- Calni_1451: Nitrilase/cyanide hydratase and apolipoprotein N-acyltransferase [K12251; EC 3.5.1.53]

This pathway is Biosynthesis of secondary metabolites - Calditerrivibrio nitroreducens.
KEGG pathway cni01110

## Modules complete in this genome
- Lysine biosynthesis, DAP aminotransferase pathway, aspartate => lysine (M00527)
- Valine/isoleucine biosynthesis, pyruvate => valine / 2-oxobutanoate => isoleucine (M00019)
- Cysteine biosynthesis, serine => cysteine (M00021)
- Tryptophan biosynthesis, chorismate => tryptophan (M00023)
- Pantothenate biosynthesis, valine/L-aspartate => pantothenate (M00119)
- Leucine biosynthesis, 2-oxoisovalerate => 2-oxoisocaproate (M00432)
- dTDP-L-Rha biosynthesis, Glc-1P => dTDP-L-Rha (M00793)
